tRNA Charging in Escherichia coli str. K-12 substr. MG1655
Subsystem of lacAnaerobicNo3 (SBRG/MetPath), a genome-scale metabolic model of Escherichia coli str. K-12 substr. MG1655. It holds 22 reactions and 24 genes.

1. Alanyl-tRNA synthetase (ALATRS), EC 6.1.1.7
   L-Alanine + ATP + TRNA(Ala) => L-Alanyl-tRNA(Ala) + AMP + Diphosphate  (cytosol)
   Genes: alaS [b2697]

2. Arginyl-tRNA synthetase (ARGTRS), EC 6.1.1.19
   L-Arginine + ATP + TRNA(Arg) => AMP + L-Arginyl-tRNA(Arg) + Diphosphate  (cytosol)
   Genes: argS [b1876]

3. Asparaginyl-tRNA synthetase (ASNTRS), EC 6.1.1.22
   L-Asparagine + ATP + TRNA(Asn) => AMP + L-Asparaginyl-tRNA(Asn) + Diphosphate  (cytosol)
   Genes: asnS [b0930]

4. Aspartyl-tRNA synthetase (ASPTRS), EC 6.1.1.12, 6.1.1.23
   L-Aspartate + ATP + TRNA(Asp) => AMP + L-Aspartyl-tRNA(Asp) + Diphosphate  (cytosol)
   Genes: aspS [b1866]

5. Cysteinyl-tRNA synthetase (CYSTRS), EC 6.1.1.15, 6.1.1.16
   ATP + L-Cysteine + TRNA(Cys) => AMP + L-Cysteinyl-tRNA(Cys) + Diphosphate  (cytosol)
   Genes: cysS [b0526]

6. Glutaminyl-tRNA synthetase (GLNTRS), EC 6.1.1.18
   ATP + L-Glutamine + TRNA(Gln) => AMP + L-Glutaminyl-tRNA(Gln) + Diphosphate  (cytosol)
   Genes: glnS [b0680]

7. Glycyl-tRNA synthetase (GLYTRS), EC 6.1.1.14
   ATP + Glycine + TRNA(Gly) => AMP + Glycyl-tRNA(Gly) + Diphosphate  (cytosol)
   Genes: glyS [b3559] and glyQ [b3560]

8. Histidyl-tRNA synthetase (HISTRS), EC 6.1.1.21
   ATP + L-Histidine + TRNA(His) => AMP + L-Histidyl-tRNA(His) + Diphosphate  (cytosol)
   Genes: hisS [b2514]

9. Isoleucyl-tRNA synthetase (ILETRS), EC 6.1.1.5
   ATP + L-Isoleucine + TRNA(Ile) => AMP + L-Isoleucyl-tRNA(Ile) + Diphosphate  (cytosol)
   Genes: ileS [b0026]

10. Leucyl-tRNA synthetase (LEUTRS), EC 6.1.1.4
   ATP + L-Leucine + TRNA(Leu) => AMP + L-Leucyl-tRNA(Leu) + Diphosphate  (cytosol)
   Genes: leuS [b0642]

11. Lysyl-tRNA synthetase (LYSTRS), EC 6.1.1.6
   ATP + L-Lysine + TRNA(Lys) => AMP + L-Lysine-tRNA (Lys) + Diphosphate  (cytosol)
   Genes: lysU [b4129] or lysS [b2890]

12. Methionyl-tRNA synthetase (METTRS), EC 6.1.1.10
   ATP + L-Methionine + TRNA(Met) => AMP + L-Methionyl-tRNA (Met) + Diphosphate  (cytosol)
   Genes: metG [b2114]

13. Methionyl-tRNA formyltransferase (FMETTRS), EC 2.1.2.9
   10-Formyltetrahydrofolate + L-Methionyl-tRNA (Met) => N-Formylmethionyl-tRNA + H+ + 5,6,7,8-Tetrahydrofolate  (cytosol)
   Genes: fmt [b3288]

14. Phenylalanyl-tRNA synthetase (PHETRS), EC 6.1.1.20
   ATP + L-Phenylalanine + TRNA(Phe) => AMP + L-Phenylalanyl-tRNA(Phe) + Diphosphate  (cytosol)
   Genes: pheT [b1713] and pheS [b1714]

15. Prolyl-tRNA synthetase (PROTRS), EC 6.1.1.15
   ATP + L-Proline + TRNA(Pro) => AMP + Diphosphate + L-Prolyl-tRNA(Pro)  (cytosol)
   Genes: proS [b0194]

16. Seryl-tRNA synthetase (SERTRS), EC 6.1.1.11
   ATP + L-Serine + TRNA(Ser) => AMP + Diphosphate + L-Seryl-tRNA(Ser)  (cytosol)
   Genes: serS [b0893]

17. Seryl-tRNA synthetase (selenocystein) (SERTRS2), EC 6.1.1.11
   ATP + L-Serine + TRNA(SeCys) => AMP + Diphosphate + L-Seryl-tRNA(Sec)  (cytosol)
   Genes: serS [b0893]

18. Selenocysteine synthase (SELCYSS), EC 2.9.1.1
   Selenophosphate + L-Seryl-tRNA(Sec) => H+ + Phosphate + L-Selenocysteinyl-tRNA(Sec)  (cytosol)
   Genes: selA [b3591]

19. Threonyl-tRNA synthetase (THRTRS), EC 6.1.1.3
   ATP + L-Threonine + TRNA(Thr) => AMP + Diphosphate + L-Threonyl-tRNA(Thr)  (cytosol)
   Genes: thrS [b1719]

20. Tryptophanyl-tRNA synthetase (TRPTRS), EC 6.1.1.2
   ATP + TRNA(Trp) + L-Tryptophan => AMP + Diphosphate + L-Tryptophanyl-tRNA(Trp)  (cytosol)
   Genes: trpS [b3384]

21. Tyrosyl-tRNA synthetase (TYRTRS), EC 6.1.1.1
   ATP + TRNA(Tyr) + L-Tyrosine => AMP + Diphosphate + L-Tyrosyl-tRNA(Tyr)  (cytosol)
   Genes: tyrS [b1637]

22. Valyl-tRNA synthetase (VALTRS), EC 6.1.1.9
   ATP + TRNA(Val) + L-Valine => AMP + Diphosphate + L-Valyl-tRNA(Val)  (cytosol)
   Genes: valS [b4258]